gmx (ericamanga/SoybeanSeedModel): genome-scale metabolic model of an organism or community that the file does not name
File soybeanSeedModel1.mat in the GitHub repository ericamanga/SoybeanSeedModel.

The model has 2980 reactions, 2823 metabolites and 6118 genes. Metabolites by compartment: cytosol 2302, plastid 290, mitochondrion 137, peroxisome 74, vacuole 20.
The model file names no subsystems; reactions are grouped by the subsystem or pathway that their identifiers have in BiGG, VMH, KEGG or MetaCyc, so a group may be only a fragment of its pathway.

Subsystems (reactions, genes):
- Reactions with no subsystem: 2664, 6118
- Transport: 225, 0
- Exchange and demand reactions: 90, 0
- Biomass Equation: 1, 0